Pathway: Vancomycin resistance - Nocardioides sp. QY071
KEGG pathway nocq01502
Organism: Nocardioides sp. QY071 (Prokaryotes > Bacteria > Actinomycetota > Nocardioides)
Genes are placed on KEGG's reference pathway by orthology. The organism may not use every step.
Only part of this genome's gene assignments is listed here.
Class: Human Diseases > Drug resistance: antimicrobial

Interactions and regulation (reference wiring, genes placed by orthology)
* QI633_04335 [vanRAc] induces expression of QI633_04330 [vanY].

Genes
* mraY (QI633_15480): phospho-N-acetylmuramoyl-pentapeptide-transferase [K01000; EC 2.7.8.13]
* alr (QI633_05125): alanine racemase [K01775; EC 5.1.1.1]
* alr (QI633_26460): alanine racemase [K01775; EC 5.1.1.1]
* QI633_07960: D-alanine--D-alanine ligase family protein [K01921; EC 6.3.2.4]
* murF (QI633_15485): UDP-N-acetylmuramoyl-tripeptide--D-alanyl-D-alanine ligase [K01929; EC 6.3.2.10]
* QI633_04330: M15 family metallopeptidase [K07260; EC 3.4.17.14]
* QI633_04335: response regulator transcription factor [K18352]
